Carbohydrates and related molecules in Mycobacterium komanii GPK 1020
Subsystem of EMBL GEMs Mycobacterium komanii GPK 1020, a genome-scale metabolic model of Mycobacterium komanii GPK 1020. It holds 8 reactions and 3 genes.
The model file names no subsystems; reactions are grouped by the subsystem or pathway that their identifiers have in BiGG, VMH, KEGG or MetaCyc, so a group may be only a fragment of its pathway.

- H2O + NAD+ + Propanal => 2 H+ + NADH + Propionate (n-C3:0) in the cytosol. Aldehyde dehydrogenase  propanal  NAD, encoded by WP_090277730.1.
- H2O + NAD+ + Aminoacetaldehyde => Glycine + H+ + NADH in the cytosol. Aldehyde dehydrogenase  aminoacetaldehyde  NAD, encoded by WP_090277730.1.
- H2O + NAD+ + Hexanal => 2 H+ + Hexanoate (n-C6:0) + NADH in the cytosol. Aldehyde dehydrogenase  hexanal  NAD (EC 1.2.1.3, 1.2.1.36, 1.2.1.48), encoded by WP_090277730.1.
- 2 Glyoxylate + H+ => CO2 + 2 Hydroxy 3 oxopropanoate in the cytosol. Glyoxalate carboligase (EC 4.1.1.47), encoded by WP_090281180.1.
- (R)-Glycerate + NAD+ <=> H+ + NADH + 2 Hydroxy 3 oxopropanoate in the cytosol. 2 hydroxy 3 oxopropionate reductase  NAD (EC 1.1.1, 1.1.1.60), no gene assigned.
- ATP + 2-Inosose => ADP + Dihydroxyacetone phosphate + 2 H+ + Malonate semialdehyde in the cytosol. Inositol catabolic reactions  lumped, no gene assigned.
- 2-Methylcitrate <=> Methylisocitrate in the cytosol. Methyl cis aconitase, no gene assigned.
- H+ + L-tartrate => CO2 + (R)-Glycerate in the cytosol. Tartrate decarboxylase (EC 4.1.1.73), encoded by WP_090276702.1.